KBase model GCF_000960975.1: Thiamine metabolism
Organism: Martelella endophytica
8 reactions and 6 genes.
The model file names no subsystems; reactions are grouped by the subsystem or pathway that their identifiers have in BiGG, VMH, KEGG or MetaCyc, so a group may be only a fragment of its pathway.

1. ATP:4-amino-5-hydroxymethyl-2-methylpyrimidine 5-phosphotransferase (rxn02484_c0), EC 2.7.1.49
   ATP + Toxopyrimidine <=> ADP + H+ + 4-Amino-5-phosphomethyl-2-methylpyrimidine  (cytosol)
   Genes: TM49_RS19800

2. ATP:4-amino-2-methyl-5-phosphomethylpyrimidine phosphotransferase (rxn03108_c0), EC 2.7.4.7
   ATP + H+ + 4-Amino-5-phosphomethyl-2-methylpyrimidine <=> ADP + 4-Amino-2-methyl-5-diphosphomethylpyrimidine  (cytosol)
   Genes: TM49_RS19800

3. 2-methyl-4-amino-5-hydroxymethylpyrimidine-diphosphate:4-methyl-5-(2-phosphoethyl)-thiazole 2-methyl-4-aminopyridine-5-methenyltransferase (rxn02305_c0), EC 2.5.1.3
   4-Methyl-5--2-phosphoethyl-thiazole + 4-Amino-2-methyl-5-diphosphomethylpyrimidine <=> PPi + Thiamine phosphate  (cytosol)
   Genes: TM49_RS19795

4. ATP:thiamin-phosphate phosphotransferase (rxn00438_c0), EC 2.7.4.16
   ATP + H+ + Thiamine phosphate => ADP + TPP  (cytosol)

5. ATP:thiamine diphosphotransferase (rxn00440_c0), EC 2.7.6.2
   ATP + Thiamin <=> AMP + TPP + H+  (cytosol)
   Genes: TM49_RS01915

6. glycine oxidase (rxn07295_c0), EC 1.4.3.19
   Glycine => 3 H+ + Iminoglycine  (cytosol)
   Genes: TM49_RS02165

7. 1-Deoxy-D-xylulose-5-phosphate pyruvate-lyase (carboxylating) (rxn03909_c0), EC 2.2.1.7
   Pyruvate + H+ + Glyceraldehyde3-phosphate => CO2 + 1-deoxy-D-xylulose5-phosphate  (cytosol)
   Genes: TM49_RS11810

8. ATP:4-methyl-5-(2-hydroxyethyl)-thiazole 2-phosphotransferase (rxn03075_c0), EC 2.7.1.50
   ATP + 4-Methyl-5--2-hydroxyethyl-thiazole <=> ADP + H+ + 4-Methyl-5--2-phosphoethyl-thiazole  (cytosol)
   Genes: TM49_RS19790

Genes: TM49_RS19795, TM49_RS19800, TM49_RS02165, TM49_RS01915, TM49_RS11810, TM49_RS19790